One subsystem of AGORA2 Clostridium clostridioforme 2 1 49FAA, a genome-scale metabolic model of Clostridium clostridioforme 2 1 49FAA, version 2.01: 23 reactions and 67 genes.

1. Allose 6-phosphate isomerase, EC 5.3.1.6
   D-Allose 6-phosphate <-> Allulose 6-phosphate  (cytosol)
   Genes: WP_003523245.1

2. ATP:erythritol 4-phosphotransferase
   ATP + Erythritol <-> ADP + D-Erythritol 4-phosphate  (cytosol)
   Genes: HMPREF9467_RS23620 or WP_002585172.1 or HMPREF9467_RS11095 or HMPREF9467_RS11090

3. D-Fructose 1-Phosphate D-Glyceraldehyde-3-Phosphate-Lyase, EC 4.1.2.13
   D-Fructose 1-phosphate <-> Dihydroxyacetone phosphate + D-Glyceraldehyde  (cytosol)
   Genes: HMPREF9467_RS14545 or HMPREF9467_RS19450 or HMPREF9467_RS25280 or HMPREF9467_RS18240 or HMPREF9467_RS07880 or HMPREF9467_RS25480 or HMPREF9467_RS25475

4. Rhamnulose-1-phosphate aldolase, EC 4.1.2.19
   L-Rhamnulose 1-phosphate <-> Dihydroxyacetone phosphate + (S)-lactaldehyde  (cytosol)
   Genes: WP_002587568.1 or HMPREF9467_RS17115

5. Triokinase, EC 2.7.1.28
   ATP + D-Glyceraldehyde -> ADP + Glyceraldehyde 3-phosphate + H+  (cytosol)
   Genes: HMPREF9467_RS09995 or HMPREF9467_RS09815 or WP_002586035.1 or WP_002586067.1

6. Fructose-2, 6-Bisphosphate 2-Phosphatase, EC 3.1.3.46
   beta-D-fructofuranose 2,6-bisphosphate(4-) + H2O -> D-Fructose 6-phosphate + phosphate  (cytosol)
   Genes: HMPREF9467_RS23330

7. ADP:D-fructose-6-phosphate 1-phosphotransferase
   ADP + D-Fructose 6-phosphate <-> AMP + D-Fructose 1,6-bisphosphate + H+  (cytosol)
   Genes: HMPREF9467_RS25265 or WP_002583881.1 or HMPREF9467_RS03100 or HMPREF9467_RS07685 or WP_003524077.1 or HMPREF9467_RS22735 or WP_002585610.1 or HMPREF9467_RS19445 or HMPREF9467_RS12870 or HMPREF9467_RS07635 or WP_002586719.1

8. Mannose-6-Phosphate Isomerase, EC 5.3.1.8
   D-Mannose 6-phosphate <-> D-Fructose 6-phosphate  (cytosol)
   Genes: HMPREF9467_RS00365 or WP_002584695.1 or HMPREF9467_RS24580 or HMPREF9467_RS11460

9. L-fucose isomerase, EC 5.3.1.25
   L-fucose <-> L-fuculose  (cytosol)
   Genes: HMPREF9467_RS01625 or WP_002593512.1

10. L-fuculokinase, EC 2.7.1.51
   ATP + L-fuculose -> ADP + L-Fuculose 1-phosphate + H+  (cytosol)
   Genes: HMPREF9467_RS01630

11. Fucokinase, EC 2.7.1.52
   ATP + L-fucose -> ADP + L-Fucose 1-phosphate + H+  (cytosol)
   Genes: HMPREF9467_RS11195 or WP_038292328.1

12. mannose-1-phosphate guanylyltransferase, EC 2.7.7.13
   GTP + H+ + D-Mannose 1-phosphate -> GDP-alpha-D-mannose(2-) + Diphosphate  (cytosol)
   Genes: WP_002587322.1 or WP_002587322.1

13. Mannose-1-Phosphate Guanylyltransferase (GDP), EC 2.7.7.22
   GDP + H+ + D-Mannose 1-phosphate -> GDP-alpha-D-mannose(2-) + phosphate  (cytosol)
   Genes: HMPREF9467_RS15060 or HMPREF9467_RS15060

14. Alpha-galactosidase (EC 3.2.1.22)
   H2O + mannotriose (beta-1,4) <-> D-Galactose + Melibiose  (cytosol)
   Genes: HMPREF9467_RS07010 or HMPREF9467_RS18690 or HMPREF9467_RS24695 or WP_002593489.1 or WP_002584487.1 or HMPREF9467_RS22270 or HMPREF9467_RS01280 or WP_003526356.1

15. mannitol:NAD+ 1-oxidoreductase
   D-Mannitol + NAD+ <-> H+ + D-Mannose + NADH  (cytosol)
   Genes: WP_002587774.1 or WP_002585671.1

16. Hexokinase (D-Mannose:ATP), EC 2.7.1.1, 2.7.1.7
   ATP + D-Mannose -> ADP + H+ + D-Mannose 6-phosphate  (cytosol)

17. Phosphomannomutase, EC 5.4.2.8
   D-Mannose 1-phosphate <-> D-Mannose 6-phosphate  (cytosol)
   Genes: HMPREF9467_RS15065

18. L-rhamnose isomerase, EC 5.3.1.14
   L-Rhamnose <-> L-Rhamnulose  (cytosol)
   Genes: (HMPREF9467_RS17120 or WP_002587567.1) or (HMPREF9467_RS17120 or WP_002587567.1)

19. rhamnulokinase, EC 2.7.1.5
   ATP + L-Rhamnulose -> ADP + H+ + L-Rhamnulose 1-phosphate  (cytosol)
   Genes: HMPREF9467_RS13690 or HMPREF9467_RS17130 or WP_002594454.1

20. D-Sorbitol Dehydrogenase (D-Fructose Producing), EC 1.1.1.14, 1.1.1.15
   NAD+ + D-glucitol -> D-Fructose + H+ + NADH  (cytosol)
   Genes: HMPREF9467_RS09520 or HMPREF9467_RS25715

21. Hexokinase (D-Fructose:ATP), EC 2.7.1.1, 2.7.1.4
   ATP + D-Fructose -> ADP + D-Fructose 6-phosphate + H+  (cytosol)

22. xylose isomerase, EC 5.3.1.5
   D-glucose <-> D-Fructose  (cytosol)
   Genes: (HMPREF9467_RS25260 or WP_002588174.1 or WP_002588454.1 or WP_003524341.1) or (WP_002585462.1 or HMPREF9467_RS06990)

23. salicylaldehyde:NAD+ oxidoreductase
   H2O + NAD+ + Salicylaldehyde <-> 2 H+ + NADH + Salicylic acid, o-Hydroxybenzoic acid  (cytosol)
   Genes: HMPREF9467_RS18310 or WP_002595653.1

Genes: HMPREF9467_RS25265, WP_002583881.1, HMPREF9467_RS03100, HMPREF9467_RS07685, WP_003524077.1, HMPREF9467_RS22735, WP_002585610.1, HMPREF9467_RS19445, HMPREF9467_RS12870, HMPREF9467_RS07635, WP_002586719.1, WP_003523245.1, HMPREF9467_RS23620, WP_002585172.1, HMPREF9467_RS11095, HMPREF9467_RS11090, HMPREF9467_RS14545, HMPREF9467_RS19450, HMPREF9467_RS25280, HMPREF9467_RS18240, HMPREF9467_RS07880, HMPREF9467_RS25480, HMPREF9467_RS25475, HMPREF9467_RS23330, HMPREF9467_RS01625, WP_002593512.1, HMPREF9467_RS01630, HMPREF9467_RS11195, WP_038292328.1, WP_002587322.1, HMPREF9467_RS15060, HMPREF9467_RS00365, WP_002584695.1, HMPREF9467_RS24580, HMPREF9467_RS11460, HMPREF9467_RS07010, HMPREF9467_RS18690, HMPREF9467_RS24695, WP_002593489.1, WP_002584487.1, HMPREF9467_RS22270, HMPREF9467_RS01280, WP_003526356.1, WP_002587774.1, WP_002585671.1, HMPREF9467_RS15065, HMPREF9467_RS17120, WP_002587567.1, HMPREF9467_RS13690, HMPREF9467_RS17130, WP_002594454.1, WP_002587568.1, HMPREF9467_RS17115, HMPREF9467_RS09520, HMPREF9467_RS25715, HMPREF9467_RS18310, WP_002595653.1, HMPREF9467_RS09995, HMPREF9467_RS09815, WP_002586035.1, WP_002586067.1, HMPREF9467_RS25260, WP_002588174.1, WP_002588454.1, WP_003524341.1, WP_002585462.1, HMPREF9467_RS06990

Subsystem: Fructose and mannose metabolism